Inositol phosphate metabolism in Campylobacter coli
Subsystem of 195.2559 (emmamglass/ProbioticsAndWomensHealth), a genome-scale metabolic model of Campylobacter coli. It holds 4 reactions and 4 genes.
The model file names no subsystems; reactions are grouped by the subsystem or pathway that their identifiers have in BiGG, VMH, KEGG or MetaCyc, so a group may be only a fragment of its pathway.
Identifiers like cspf:CSF_1180 are KEGG genes, often of other species, which seem to stand in for this genome's matching genes.

1. D-Chiro-Inositol:Nad+ Oxidoreductase (rxn16798_c), EC 1.1.1.18, 1.1.1.369
   (+)-chiro-inositol + NAD ⇌ (2R,3R,4S,5S,6R)-2,3,4,5,6-pentahydroxycyclohexanone + NADH + H+  (cytosol)
   Genes: cspf:CSF_1180 or bfa:Bfae_00380

2. 1D-myo-Inositol 1-phosphate phosphohydrolase (rxn30897_c), EC 3.1.3.25
   Inositol 1-phosphate + H2O → Phosphate + L-Inositol  (cytosol)
   Genes: ccc:G157_08045

3. 1D-myo-Inositol 4-phosphate phosphohydrolase (rxn28169_c), EC 3.1.3.25
   Inositol 4-phosphate + H2O → Phosphate + L-Inositol  (cytosol)
   Genes: ccc:G157_08045

4. 2,4,6/3,5-Pentahydroxycyclohexanone hydro-lyase (rxn02007_c), EC 4.2.1.44
   2-Inosose → DKDI + H2O  (cytosol)
   Genes: vne:CFK40_03845

Genes: cspf:CSF_1180, bfa:Bfae_00380, ccc:G157_08045, vne:CFK40_03845